filtered-Reactions.tbl (DriesClose/Validation-PaRMMoSaHN): L-phenylalanine degradation IV (mammalian, via side chain)
Organism: an organism or community that the file does not name
3 reactions and 3 genes.

reaction | equation | compartment | EC | gene rule | PMID
rxn00483_c0: L-Tryptophan:2-oxoglutarate aminotransferase | 2-Oxoglutarate + L-Tryptophan ⇌ L-Glutamate + Indolepyruvate | cytosol | 2.6.1.1, 2.6.1.57, 2.6.1.27 | HFBJIN_09260 or HFBJIN_21080 or HFBJIN_22180 | -
rxn00493_c0: L-Phenylalanine:2-oxoglutarate aminotransferase | 2-Oxoglutarate + L-Phenylalanine ⇌ L-Glutamate + Phenylpyruvate | cytosol | 2.6.1.1, 2.6.1.57, 2.6.1.27 | HFBJIN_09260 or HFBJIN_21080 or HFBJIN_22180 | -
rxn01947_c0: 5-Hydroxy-L-tryptophan:2-oxoglutarate aminotransferase | 2-Oxoglutarate + 5-Hydroxy-L-tryptophan ⇌ L-Glutamate + 5-Hydroxyindolepyruvate | cytosol | 2.6.1.1, 2.6.1.57, 2.6.1.27 | HFBJIN_09260 or HFBJIN_21080 or HFBJIN_22180 | -

Genes: HFBJIN_09260, HFBJIN_21080, HFBJIN_22180